A KEGG organism pathway
Organism: Stenotrophomonas sp. SBJS02 (Prokaryotes > Bacteria > other Gammaproteobacteria > Stenotrophomonas)
The steps and any description are KEGG's general ones. This genome's genes are matched to them by orthology.

Reaction sequence 1
1. IMP => Xanthosine 5'-phosphate. IMP + NAD+ + H2O <=> Xanthosine 5'-phosphate + NADH + H+ (R01130, EC 1.1.1.205). Catalysed by IMP dehydrogenase: guaB (FQS62_009425).
2. Xanthosine 5'-phosphate => GMP. ATP + Xanthosine 5'-phosphate + Ammonia <=> AMP + Diphosphate + GMP (R01230, EC 6.3.5.2). Catalysed by GMP synthase (glutamine-hydrolysing): guaA (FQS62_009435), FQS62_013780, FQS62_021880. Alternatively: ATP + Xanthosine 5'-phosphate + L-Glutamine + H2O <=> AMP + Diphosphate + GMP + L-Glutamate (R01231, EC 6.3.5.2). Catalysed by GMP synthase (glutamine-hydrolysing): guaA, FQS62_013780, FQS62_021880.
3. GMP <=> GDP. ATP + GMP <=> ADP + GDP (R00332, EC 2.7.4.8). Catalysed by guanylate kinase: gmk (FQS62_018040).
4. GDP <=> GTP. ATP + GDP <=> ADP + GTP (R00330, EC 2.7.4.6). Catalysed by nucleoside-diphosphate kinase: ndk (FQS62_009365).

Reaction sequence 2
1. IMP => N6-(1,2-Dicarboxyethyl)-AMP. GTP + IMP + L-Aspartate <=> GDP + Orthophosphate + N6-(1,2-Dicarboxyethyl)-AMP (R01135, EC 6.3.4.4). Catalysed by adenylosuccinate synthase: FQS62_016695.
2. N6-(1,2-Dicarboxyethyl)-AMP => AMP. N6-(1,2-Dicarboxyethyl)-AMP <=> Fumarate + AMP (R01083, EC 4.3.2.2). Catalysed by adenylosuccinate lyase: purB (FQS62_014745).
3. AMP <=> ADP. ATP + AMP <=> 2 ADP (R00127, EC 2.7.4.3). Catalysed by adenylate kinase: FQS62_018270.
4. ADP <=> ATP. ATP + NDP <=> ADP + Nucleoside triphosphate (R00331, EC 2.7.4.6). Catalysed by nucleoside-diphosphate kinase: ndk.

Reaction sequence 3
1. ADP => dADP. dADP + Thioredoxin disulfide + H2O <=> Thioredoxin + ADP (R02017, EC 1.17.4.1). Catalysed by ribonucleoside-diphosphate reductase alpha chain: FQS62_001155, FQS62_013360; ribonucleoside-diphosphate reductase beta chain: FQS62_001160, FQS62_013355.
2. dADP <=> dATP. ATP + dADP <=> ADP + dATP (R01137, EC 2.7.4.6). Catalysed by nucleoside-diphosphate kinase: ndk.
3. New starting compound: GDP => dGDP. dGDP + Thioredoxin disulfide + H2O <=> GDP + Thioredoxin (R02019, EC 1.17.4.1). Catalysed by ribonucleoside-diphosphate reductase alpha chain: FQS62_001155, FQS62_013360; ribonucleoside-diphosphate reductase beta chain: FQS62_001160, FQS62_013355.
4. dGDP <=> dGTP. ATP + dGDP <=> ADP + dGTP (R01857, EC 2.7.4.6). Catalysed by nucleoside-diphosphate kinase: ndk.
5. New starting compound: CDP => dCDP. dCDP + Thioredoxin disulfide + H2O <=> Thioredoxin + CDP (R02024, EC 1.17.4.1). Catalysed by ribonucleoside-diphosphate reductase alpha chain: FQS62_001155, FQS62_013360; ribonucleoside-diphosphate reductase beta chain: FQS62_001160, FQS62_013355.
6. dCDP => dCTP. ATP + dCDP <=> ADP + dCTP (R02326, EC 2.7.4.6). Catalysed by nucleoside-diphosphate kinase: ndk.
7. New starting compound: UDP => dUDP. dUDP + Thioredoxin disulfide + H2O <=> Thioredoxin + UDP (R02018, EC 1.17.4.1). Catalysed by ribonucleoside-diphosphate reductase alpha chain: FQS62_001155, FQS62_013360; ribonucleoside-diphosphate reductase beta chain: FQS62_001160, FQS62_013355.
8. dUDP => dUTP. ATP + dUDP <=> ADP + dUTP (R02331, EC 2.7.4.6). Catalysed by nucleoside-diphosphate kinase: ndk.

Reaction sequence 4 (genes listed for only part of it)
1. 5-Phospho-alpha-D-ribose 1-diphosphate + L-Glutamine => 5-Phosphoribosylamine. 5-Phosphoribosylamine + Diphosphate + L-Glutamate <=> L-Glutamine + 5-Phospho-alpha-D-ribose 1-diphosphate + H2O (R01072, EC 2.4.2.14). Catalysed by amidophosphoribosyltransferase: purF (FQS62_004320).
2. 5-Phosphoribosylamine => 5'-Phosphoribosylglycinamide. ATP + 5-Phosphoribosylamine + Glycine <=> ADP + Orthophosphate + 5'-Phosphoribosylglycinamide (R04144, EC 6.3.4.13). Catalysed by phosphoribosylamine---glycine ligase: purD (FQS62_020070).
3. 5'-Phosphoribosylglycinamide => 5'-Phosphoribosyl-N-formylglycinamide. 10-Formyltetrahydrofolate + 5'-Phosphoribosylglycinamide <=> Tetrahydrofolate + 5'-Phosphoribosyl-N-formylglycinamide (R04325, EC 2.1.2.2). Catalysed by phosphoribosylglycinamide formyltransferase 1: purN (FQS62_005230). Alternatively: Formate + ATP + 5'-Phosphoribosylglycinamide <=> ADP + Orthophosphate + 5'-Phosphoribosyl-N-formylglycinamide (R06974, EC 6.3.1.21). Catalysed by phosphoribosylglycinamide formyltransferase 2: purT (FQS62_005915).
4. 5'-Phosphoribosyl-N-formylglycinamide => 2-(Formamido)-N1-(5'-phosphoribosyl)acetamidine. Reaction R04463. No gene is listed for this step.
5. 2-(Formamido)-N1-(5'-phosphoribosyl)acetamidine => Aminoimidazole ribotide. ATP + 2-(Formamido)-N1-(5'-phosphoribosyl)acetamidine <=> ADP + Orthophosphate + Aminoimidazole ribotide (R04208, EC 6.3.3.1). Catalysed by phosphoribosylformylglycinamidine cyclo-ligase: purM (FQS62_005250).
6. Aminoimidazole ribotide => 5-Carboxyamino-1-(5-phospho-D-ribosyl)imidazole. ATP + Aminoimidazole ribotide + HCO3- <=> ADP + Orthophosphate + 5-Carboxyamino-1-(5-phospho-D-ribosyl)imidazole (R07404, EC 6.3.4.18). Catalysed by 5-(carboxyamino)imidazole ribonucleotide synthase: FQS62_007775.
7. 5-Carboxyamino-1-(5-phospho-D-ribosyl)imidazole <=> 1-(5-Phospho-D-ribosyl)-5-amino-4-imidazolecarboxylate (R07405, EC 5.4.99.18). Catalysed by 5-(carboxyamino)imidazole ribonucleotide mutase: purE (FQS62_007770).
8. 1-(5-Phospho-D-ribosyl)-5-amino-4-imidazolecarboxylate <=> 1-(5'-Phosphoribosyl)-5-amino-4-(N-succinocarboxamide)-imidazole. ATP + 1-(5-Phospho-D-ribosyl)-5-amino-4-imidazolecarboxylate + L-Aspartate <=> ADP + Orthophosphate + 1-(5'-Phosphoribosyl)-5-amino-4-(N-succinocarboxamide)-imidazole (R04591, EC 6.3.2.6). Catalysed by phosphoribosylaminoimidazole-succinocarboxamide synthase: FQS62_020380.
9. 1-(5'-Phosphoribosyl)-5-amino-4-(N-succinocarboxamide)-imidazole <=> 1-(5'-Phosphoribosyl)-5-amino-4-imidazolecarboxamide. 1-(5'-Phosphoribosyl)-5-amino-4-(N-succinocarboxamide)-imidazole <=> Fumarate + 1-(5'-Phosphoribosyl)-5-amino-4-imidazolecarboxamide (R04559, EC 4.3.2.2). Catalysed by adenylosuccinate lyase: purB.
10. 1-(5'-Phosphoribosyl)-5-amino-4-imidazolecarboxamide => 1-(5'-Phosphoribosyl)-5-formamido-4-imidazolecarboxamide. 10-Formyltetrahydrofolate + 1-(5'-Phosphoribosyl)-5-amino-4-imidazolecarboxamide <=> Tetrahydrofolate + 1-(5'-Phosphoribosyl)-5-formamido-4-imidazolecarboxamide (R04560, EC 2.1.2.3). Catalysed by phosphoribosylaminoimidazolecarboxamide formyltransferase / IMP cyclohydrolase: purH (FQS62_020060).
11. 1-(5'-Phosphoribosyl)-5-formamido-4-imidazolecarboxamide <=> IMP. IMP + H2O <=> 1-(5'-Phosphoribosyl)-5-formamido-4-imidazolecarboxamide (R01127, EC 3.5.4.10). Catalysed by phosphoribosylaminoimidazolecarboxamide formyltransferase / IMP cyclohydrolase: purH.

Reaction sequence 5 (genes listed for only part of it)
1. GMP => Guanosine. GMP + H2O <=> Guanosine + Orthophosphate (R01227, EC 3.1.3.5). Catalysed by 5'-nucleotidase: FQS62_014620; 5'/3'-nucleotidase: surE (FQS62_008265).
2. Guanosine <=> Guanine. Reaction R02147. No gene is listed for this step.
3. Guanine => Xanthine. Reaction R01676. No gene is listed for this step.
4. Xanthine => Urate. Xanthine + NAD+ + H2O <=> Urate + NADH + H+ (R02103, EC 1.17.1.4). Catalysed by xanthine dehydrogenase YagR molybdenum-binding subunit: FQS62_011855; xanthine dehydrogenase YagS FAD-binding subunit: FQS62_011860; xanthine dehydrogenase YagT iron-sulfur-binding subunit: paoA (FQS62_011865).

Further reactions
IMP => Inosine. IMP + H2O <=> Inosine + Orthophosphate (R01126, EC 3.1.3.5). Catalysed by 5'-nucleotidase: FQS62_014620; 5'/3'-nucleotidase: surE.
AMP => Adenosine. AMP + H2O <=> Adenosine + Orthophosphate (R00183, EC 3.1.3.5). Catalysed by 5'-nucleotidase: FQS62_014620; 5'/3'-nucleotidase: surE.
Hypoxanthine => Xanthine. Hypoxanthine + NAD+ + H2O <=> Xanthine + NADH + H+ (R01768, EC 1.17.1.4). Catalysed by xanthine dehydrogenase YagR molybdenum-binding subunit: FQS62_011855; xanthine dehydrogenase YagS FAD-binding subunit: FQS62_011860; xanthine dehydrogenase YagT iron-sulfur-binding subunit: paoA.
D-Ribose 5-phosphate => 5-Phospho-alpha-D-ribose 1-diphosphate. ATP + D-Ribose 5-phosphate <=> AMP + 5-Phospho-alpha-D-ribose 1-diphosphate (R01049, EC 2.7.6.1). Catalysed by ribose-phosphate pyrophosphokinase: FQS62_003915.
1-(5'-Phosphoribosyl)-5-amino-4-imidazolecarboxamide <=> 5-Amino-4-imidazolecarboxyamide. 1-(5'-Phosphoribosyl)-5-amino-4-imidazolecarboxamide + Diphosphate <=> 5-Amino-4-imidazolecarboxyamide + 5-Phospho-alpha-D-ribose 1-diphosphate (R04378, EC 2.4.2.7). Catalysed by adenine phosphoribosyltransferase: FQS62_009225.
AMP => Adenine. AMP + H2O <=> Adenine + D-Ribose 5-phosphate (R00182, EC 3.2.2.4). Catalysed by AMP nucleosidase: FQS62_018635; pyrimidine/purine-5'-nucleotide nucleosidase: ppnN (FQS62_007805).
Hypoxanthine => IMP. IMP + Diphosphate <=> Hypoxanthine + 5-Phospho-alpha-D-ribose 1-diphosphate (R01132, EC 2.4.2.8). Catalysed by hypoxanthine phosphoribosyltransferase: FQS62_016485.
dAMP <=> dADP. ATP + dAMP <=> ADP + dADP (R01547, EC 2.7.4.3). Catalysed by adenylate kinase: FQS62_018270.
dAMP <=> Deoxyadenosine. dAMP + H2O <=> Deoxyadenosine + Orthophosphate (R02088, EC 3.1.3.5). Catalysed by 5'-nucleotidase: FQS62_014620; 5'/3'-nucleotidase: surE.
AMP <=> Adenine. AMP + Diphosphate <=> Adenine + 5-Phospho-alpha-D-ribose 1-diphosphate (R00190, EC 2.4.2.7). Catalysed by adenine phosphoribosyltransferase: FQS62_009225.
Adenosine <=> AMP. ATP + Adenosine <=> ADP + AMP (R00185, EC 2.7.1.20). Catalysed by adenosine kinase: FQS62_019090.
Xanthine => Xanthosine 5'-phosphate. Xanthosine 5'-phosphate + Diphosphate <=> Xanthine + 5-Phospho-alpha-D-ribose 1-diphosphate (R02142, EC 2.4.2.8). Catalysed by hypoxanthine phosphoribosyltransferase: FQS62_016485.
Xanthosine 5'-phosphate => Xanthosine. Xanthosine 5'-phosphate + H2O <=> Xanthosine + Orthophosphate (R02719, EC 3.1.3.5). Catalysed by 5'-nucleotidase: FQS62_014620; 5'/3'-nucleotidase: surE.
P1,P4-Bis(5'-adenosyl)tetraphosphate => ADP. P1,P4-Bis(5'-adenosyl)tetraphosphate + H2O <=> 2 ADP (R00125, EC 3.6.1.41). Catalysed by bis(5'-nucleosyl)-tetraphosphatase (symmetrical): FQS62_003635.
ATP => AMP. ATP + H2O <=> AMP + Diphosphate (R00087, EC 3.6.1.9). Catalysed by nucleoside triphosphate diphosphatase: mazG (FQS62_017035).
Guanine => GMP. GMP + Diphosphate <=> Guanine + 5-Phospho-alpha-D-ribose 1-diphosphate (R01229, EC 2.4.2.8). Catalysed by hypoxanthine phosphoribosyltransferase: FQS62_016485.
dGTP => dGMP. dGTP + H2O <=> dGMP + Diphosphate (R01855, EC 3.6.1.-). Catalysed by XTP/dITP diphosphohydrolase: rdgB (FQS62_018110).
dGMP <=> Deoxyguanosine. dGMP + H2O <=> Deoxyguanosine + Orthophosphate (R01968, EC 3.1.3.5). Catalysed by 5'-nucleotidase: FQS62_014620; 5'/3'-nucleotidase: surE.
dGMP <=> dGDP. ATP + dGMP <=> ADP + dGDP (R02090, EC 2.7.4.8). Catalysed by guanylate kinase: gmk.
N6-Succino-2-amino-2'-deoxyadenylate => dZMP. N6-Succino-2-amino-2'-deoxyadenylate <=> dZMP + Fumarate (R12851, EC 4.3.2.2). Catalysed by adenylosuccinate lyase: purB.
dZMP => dZDP. dZMP + ATP <=> dZDP + ADP (R12852, EC 2.7.4.8). Catalysed by guanylate kinase: gmk.
dZDP => dZTP. dZDP + ATP <=> dZTP + ADP (R12853, EC 2.7.4.6). Catalysed by nucleoside-diphosphate kinase: ndk.
GTP => GMP. GTP + H2O <=> GMP + Diphosphate (R00426, EC 3.6.1.9). Catalysed by nucleoside triphosphate diphosphatase: mazG.
GTP => Guanosine 3'-diphosphate 5'-triphosphate. ATP + GTP <=> AMP + Guanosine 3'-diphosphate 5'-triphosphate (R00429, EC 2.7.6.5). Catalysed by GTP pyrophosphokinase: FQS62_017145.
Guanosine 3'-diphosphate 5'-triphosphate <=> Guanosine 3',5'-bis(diphosphate). Guanosine 3'-diphosphate 5'-triphosphate + H2O <=> Guanosine 3',5'-bis(diphosphate) + Orthophosphate (R03409, EC 3.6.1.11, 3.6.1.40). Catalysed by exopolyphosphatase / guanosine-5'-triphosphate,3'-diphosphate pyrophosphatase: ppx (FQS62_004370).
IDP <=> ITP. ATP + IDP <=> ADP + ITP (R00722, EC 2.7.4.6). Catalysed by nucleoside-diphosphate kinase: ndk.
ITP => IMP. ITP + H2O <=> IMP + Diphosphate (R00720, EC 3.6.1.66). Catalysed by XTP/dITP diphosphohydrolase: rdgB; nucleoside triphosphate diphosphatase: mazG.
ADP-ribose => D-Ribose 5-phosphate. ADP-ribose + H2O <=> AMP + D-Ribose 5-phosphate (R01054, EC 3.6.1.13, 3.6.1.-). Catalysed by ADP-ribose diphosphatase: FQS62_003780; ADP compounds hydrolase: nudE (FQS62_017045).
alpha-D-Ribose 1-phosphate <=> D-Ribose 5-phosphate (R01057, EC 5.4.2.2). Catalysed by phosphomannomutase / phosphoglucomutase: FQS62_001615, FQS62_002840.
XTP => Xanthosine 5'-phosphate. XTP + H2O <=> Xanthosine 5'-phosphate + Diphosphate (R02720, EC 3.6.1.66). Catalysed by XTP/dITP diphosphohydrolase: rdgB.
dIDP <=> dITP. ATP + dIDP <=> ADP + dITP (R03530, EC 2.7.4.6). Catalysed by nucleoside-diphosphate kinase: ndk.
dITP => 2'-Deoxyinosine 5'-phosphate. dITP + H2O <=> 2'-Deoxyinosine 5'-phosphate + Diphosphate (R03531, EC 3.6.1.66). Catalysed by XTP/dITP diphosphohydrolase: rdgB.
3'-AMP => Adenosine. 3'-AMP + H2O <=> Adenosine + Orthophosphate (R01562, EC 3.1.3.6). Catalysed by 5'/3'-nucleotidase: surE.
Guanosine 3'-phosphate => Guanosine. Guanosine 3'-phosphate + H2O <=> Guanosine + Orthophosphate (R02148, EC 3.1.3.6). Catalysed by 5'/3'-nucleotidase: surE.

Name of this pathway: Purine metabolism - Stenotrophomonas sp. SBJS02
KEGG pathway stej00230
Class: Metabolism > Nucleotide metabolism

Modules complete in this genome
Adenine ribonucleotide biosynthesis, IMP => ADP,ATP (M00049)
Guanine ribonucleotide biosynthesis, IMP => GDP,GTP (M00050)
Deoxyribonucleotide biosynthesis, ADP/GDP/CDP/UDP => dATP/dGTP/dCTP/dUTP (M00053)
PRPP biosynthesis, ribose-5P => PRPP (M00005)
